SRR9205575.asm1 (Gibbons-Lab/2021_microbiome_course_data): Pyruvate metabolism
Organism: an organism or community that the file does not name
19 reactions and 22 genes.
The model file names no subsystems; reactions are grouped by the subsystem or pathway that their identifiers have in BiGG, VMH, KEGG or MetaCyc, so a group may be only a fragment of its pathway.

1. AADb
   Acetate + ATP <=> Acetyl-adenylate + Diphosphate  (cytosol)
   Genes: k141_47_155

2. AADa
   Acetyl-adenylate + CoA <=> Acetyl-CoA + AMP  (cytosol)
   Genes: k141_47_155

3. Acetaldehyde dehydrogenase (acetylating) (ACALD), EC 1.2.1.10
   Acetaldehyde + CoA + NAD+ <=> Acetyl-CoA + H+ + NADH  (cytosol)
   Genes: k141_47_168
   Rhea 23288, 23289; KEGG R00228; MetaNetX MNXR95210

4. Phosphotransacetylase (PTAr), EC 2.3.1.8
   Acetyl-CoA + Phosphate <=> Acetyl phosphate + CoA  (cytosol)
   Genes: k141_47_82 or k141_87_14
   Rhea 19521, 19522; KEGG R00230; MetaNetX MNXR103319

5. Acetate kinase (ACKr), EC 2.7.2.1, 2.7.2.15
   Acetate + ATP <=> Acetyl phosphate + ADP  (cytosol)
   Genes: k141_47_83 or k141_68_181
   Rhea 11352, 11353; KEGG R00315; MetaNetX MNXR95269

6. Succinyl-CoA:acetate CoA transferase (SUCOAACTr), EC 2.8.3.18
   Acetate + Succinyl-CoA <=> Acetyl-CoA + Succinate  (cytosol)
   Genes: k141_92_162
   Rhea 35711, 35712; KEGG R10343; MetaNetX MNXR104636

7. 2-alpha-Hydroxyethylthiamine diphosphate lipoamide (ACLS_d)
   Hydroxy ethyl Thiamin diphosphate + Lipoamide <=> S-Acetyldihydrolipoamide + Thiamine diphosphate  (cytosol)
   Genes: k141_41_217

8. Acetyl-CoA synthetase (ACS), EC 6.2.1.1
   Acetate + ATP + CoA => Acetyl-CoA + AMP + Diphosphate  (cytosol)
   Genes: k141_47_155
   Rhea 23176, 23177; KEGG R00235; MetaNetX MNXR95413

9. Aldose reductase (acetol) (ALR3)
   Acetol cytosol + H+ + NADPH => (S)-Propane-1,2-diol + NADP+  (cytosol)
   Genes: k141_24_284
   MetaNetX MNXR95789

10. D-lactate dehydrogenase (LDH_D), EC 1.1.1.28
   D-Lactate + NAD+ <=> H+ + NADH + Pyruvate  (cytosol)
   Genes: k141_30_21
   Rhea 16369, 16370; KEGG R00704; MetaNetX MNXR101037

11. D3AIBT
   D-3-Amino-isobutanoate + Pyruvate <=> 2-Methyl-3-oxopropanoate + L-Alanine  (cytosol)

12. Pyruvate formate lyase (PFL), EC 2.3.1.54
   CoA + Pyruvate => Acetyl-CoA + Formate  (cytosol)
   Genes: k141_24_264 or (k141_24_263 and k141_24_264)
   Rhea 11844, 11845; KEGG R00212; MetaNetX MNXR102514

13. Pyruvate flavodoxin oxidoreductase (PFOR), EC 1.2.7.-, 1.2.7.1
   CoA + Flavodoxin (oxidized) - obsolete + H+ + Pyruvate => Acetyl-CoA + CO2 + Flavodoxin (reduced) - obsolete  (cytosol)
   Genes: (k141_41_216 and k141_53_30) or (k141_52_38 and k141_53_30)
   KEGG R10866; MetaNetX MNXR102515

14. Pyruvate oxidase (PYROX_1)
   H+ + O2 + Phosphate + Pyruvate => Acetyl phosphate + CO2 + Hydrogen peroxide  (cytosol)
   Genes: k141_69_6

15. Sodium transport out via ABC system (NAabcO), EC 3.6.3.15, 3.6.3.7
   ATP [cytosol] + H2O [cytosol] + Sodium [cytosol] => ADP [cytosol] + H+ [cytosol] + Sodium [extracellular space] + Phosphate [cytosol]
   Genes: k141_68_389 or (k141_9_3 and k141_9_4)
   Rhea 14633, 14634; MetaNetX MNXR101802

16. Oxaloacetate decarboxylase (OAADC), EC 1.1.1.38, 1.1.1.40, 4.1.1.3
   H+ + Oxaloacetate => CO2 + Pyruvate  (cytosol)
   Genes: k141_46_2 or k141_87_14
   Rhea 15641, 15642; KEGG R00217; MetaNetX MNXR102097

17. Oxaloacetate decarboxylase sodium pump (OAADCS)
   H+ [cytosol] + 2 Sodium [cytosol] + Oxaloacetate [cytosol] => CO2 [cytosol] + 2 Sodium [periplasm] + Pyruvate [cytosol]
   Genes: k141_46_2
   MetaNetX MNXR102098

18. Alcohol dehydrogenase  reverse rxn  acetaldehyde   ethanol (ALCD2ir), EC 1.1.1.1, 1.1.1.71
   Acetaldehyde + H+ + NADH <=> Ethanol + NAD+  (cytosol)
   Genes: k141_47_168
   Rhea 25290, 25291; KEGG R00754; MetaNetX MNXR95725

19. Alcohol dehydrogenase (ethanol) (ALCD2x), EC 1.1.1.1, 1.1.1.71
   Ethanol + NAD+ <=> Acetaldehyde + H+ + NADH  (cytosol)
   Genes: k141_24_75 or k141_47_168 or k141_95_134
   Rhea 25290, 25291; KEGG R00754; MetaNetX MNXR95725

Genes: k141_47_155, k141_47_168, k141_47_83, k141_68_181, k141_41_217, k141_24_75, k141_95_134, k141_24_284, k141_30_21, k141_68_389, k141_9_3, k141_9_4, k141_46_2, k141_87_14, k141_24_264, k141_24_263, k141_41_216, k141_53_30, k141_52_38, k141_47_82, k141_69_6, k141_92_162